. (ModelSEED/MicrobiomeNotebooks): methanofuran biosynthesis
Organism: Bacteroides sp. D2
6 reactions.
The model file names no subsystems; reactions are grouped by the subsystem or pathway that their identifiers have in BiGG, VMH, KEGG or MetaCyc, so a group may be only a fragment of its pathway.

- 2 Glyceraldehyde3-phosphate -> (4-formyl-2-furyl)methyl phosphate + 2 H2O + Phosphate in the cytosol. rxn43971_c0 (EC 4.2.3.153), no gene assigned.
- L-Alanine + (4-formyl-2-furyl)methyl phosphate -> 2-methylamine-furan phosphate + Pyruvate in the cytosol. rxn47122_c0 (EC 2.6.1.108), no gene assigned.
- ATP + H+ + 2-methylamine-furan phosphate -> 5-(aminomethyl)-3-furanmethanol diphosphate + ADP in the cytosol. rxn48557_c0 (EC 2.7.4.31), no gene assigned.
- (2S)-2-azaniumyl-5-{[2-(4-hydroxyphenyl)ethyl]amino}-5-oxopentanoate + 5-(aminomethyl)-3-furanmethanol diphosphate -> PPi + H+ + (2S)-2-azaniumyl-5-{[2-(4-{[5-(azaniumylmethyl)furan-3-yl]methoxy}phenyl)ethyl]amino}-5-oxopentanoate in the cytosol. rxn41725_c0 (EC 2.5.1.131), no gene assigned.
- (2S)-2-azaniumyl-5-{[2-(4-{[5-(azaniumylmethyl)furan-3-yl]methoxy}phenyl)ethyl]amino}-5-oxopentanoate + 2 L-Glutamate -> 2 H2O + methanofuran b in the cytosol. rxn42902_c0, no gene assigned.
- ATP + L-Glutamate + Tyramine -> (2S)-2-azaniumyl-5-{[2-(4-hydroxyphenyl)ethyl]amino}-5-oxopentanoate + ADP + Phosphate + H+ in the cytosol. rxn47516_c0 (EC 6.3.4.24), no gene assigned.